A KEGG organism pathway
Organism: Marinobacter sp. BSs20148 (Prokaryotes > Bacteria > other Gammaproteobacteria > Marinobacter)
Derived from the reference map by orthology, which does not show that the pathway is active here.

[Reaction sequence 1]
(1) D-Glucose 1-phosphate => dTDP-glucose. dTTP + D-Glucose 1-phosphate <=> Diphosphate + dTDP-glucose (R02328, EC 2.7.7.24). Catalysed by glucose-1-phosphate thymidylyltransferase: rmlA1 (MRBBS_2514).
(2) dTDP-glucose => dTDP-4-oxo-6-deoxy-D-glucose. dTDP-glucose <=> dTDP-4-oxo-6-deoxy-D-glucose + H2O (R06513, EC 4.2.1.46). Catalysed by dTDP-glucose 4,6-dehydratase: rfbB1 (MRBBS_2516).
(3) dTDP-4-oxo-6-deoxy-D-glucose <=> dTDP-4-dehydro-beta-L-rhamnose (R06514, EC 5.1.3.13). Catalysed by dTDP-4-dehydrorhamnose 3,5-epimerase: rmlC (MRBBS_2513).
(4) dTDP-4-dehydro-beta-L-rhamnose => dTDP-L-rhamnose. dTDP-L-rhamnose + NADP+ <=> dTDP-4-dehydro-beta-L-rhamnose + NADPH + H+ (R02777, EC 1.1.1.133). Catalysed by dTDP-4-dehydrorhamnose reductase: rfbD (MRBBS_2515), MRBBS_0829.

[Reaction sequence 2]
(1) UDP-N-acetyl-alpha-D-glucosamine => UDP-2-acetamido-2,6-dideoxy-beta-L-arabino-hexos-4-ulose. UDP-N-acetyl-alpha-D-glucosamine <=> UDP-2-acetamido-2,6-dideoxy-beta-L-arabino-hexos-4-ulose + H2O (R09697, EC 4.2.1.115). Catalysed by UDP-N-acetylglucosamine 4,6-dehydratase: capD (MRBBS_2502).
(2) UDP-2-acetamido-2,6-dideoxy-beta-L-arabino-hexos-4-ulose <=> UDP-2-acetamido-2,6-dideoxy-beta-L-lyxo-4-hexulose (R12553, EC 1.1.1.367). Catalysed by UDP-2-acetamido-2,6-beta-L-arabino-hexul-4-ose reductase: MRBBS_2501.
(3) UDP-2-acetamido-2,6-dideoxy-beta-L-lyxo-4-hexulose => UDP-2-acetamido-2,6-dideoxy-beta-L-talose. UDP-2-acetamido-2,6-dideoxy-beta-L-lyxo-4-hexulose + NADPH + H+ <=> UDP-2-acetamido-2,6-dideoxy-beta-L-talose + NADP+ (R12552, EC 1.1.1.367). Catalysed by UDP-2-acetamido-2,6-beta-L-arabino-hexul-4-ose reductase: MRBBS_2501.
(4) UDP-2-acetamido-2,6-dideoxy-beta-L-talose <=> UDP-N-acetyl-beta-L-fucosamine (R10676, EC 5.1.3.28). Catalysed by UDP-N-acetyl-L-fucosamine synthase: wecB (MRBBS_2500).

[Further reactions]
* UDP-N-acetyl-alpha-D-glucosamine => UDP-2-acetamido-4-dehydro-2,6-dideoxyglucose. UDP-N-acetyl-alpha-D-glucosamine <=> UDP-2-acetamido-4-dehydro-2,6-dideoxyglucose + H2O (R10266, EC 4.2.1.135). Catalysed by UDP-N-acetylglucosamine 4,6-dehydratase: epsC (MRBBS_2494).
* UDP-glucose => UDP-glucuronate. UDP-glucose + H2O + 2 NAD+ <=> UDP-glucuronate + 2 NADH + 2 H+ (R00286, EC 1.1.1.22). Catalysed by UDPglucose 6-dehydrogenase: udg (MRBBS_2322).
* CDP-4-dehydro-6-deoxy-D-glucose => CDP-4-dehydro-3,6-dideoxy-D-glucose. CDP-4-dehydro-3,6-dideoxy-D-glucose + NAD+ + H2O <=> CDP-4-dehydro-6-deoxy-D-glucose + NADH + H+ (R03391, EC 1.17.1.1). Catalysed by CDP-4-dehydro-6-deoxyglucose reductase, E3: rfbI (MRBBS_0497).
* CDP-4-dehydro-6-deoxy-D-glucose => CDP-4-dehydro-3,6-dideoxy-D-glucose. CDP-4-dehydro-3,6-dideoxy-D-glucose + NADP+ + H2O <=> CDP-4-dehydro-6-deoxy-D-glucose + NADPH + H+ (R03392, EC 1.17.1.1). Catalysed by CDP-4-dehydro-6-deoxyglucose reductase, E3: rfbI.
* D-Mannose 1-phosphate <=> GDP-mannose. GTP + D-Mannose 1-phosphate <=> Diphosphate + GDP-mannose (R00885, EC 2.7.7.13). Catalysed by mannose-1-phosphate guanylyltransferase: manC (MRBBS_0662), manC (MRBBS_2173).
* D-Glucose 1-phosphate <=> UDP-glucose. UTP + D-Glucose 1-phosphate <=> Diphosphate + UDP-glucose (R00289, EC 2.7.7.9). Catalysed by UTP--glucose-1-phosphate uridylyltransferase: galU (MRBBS_2231).
* N-Acetyl-alpha-D-glucosamine 1-phosphate => UDP-N-acetyl-alpha-D-glucosamine. UTP + N-Acetyl-alpha-D-glucosamine 1-phosphate <=> Diphosphate + UDP-N-acetyl-alpha-D-glucosamine (R00416, EC 2.7.7.23). Catalysed by bifunctional UDP-N-acetylglucosamine pyrophosphorylase / glucosamine-1-phosphate N-acetyltransferase: glmU (MRBBS_3861).

[Other genes on the map]
* exoB (MRBBS_2323): UDP-glucose 4-epimerase [K01784; EC 5.1.3.2]
* capI (MRBBS_2297): Protein CapI [K08679; EC 5.1.3.6]
* manB (MRBBS_0470): Phosphomannomutase [K01840; EC 5.4.2.8]

This pathway is O-Antigen nucleotide sugar biosynthesis - Marinobacter sp. BSs20148.
KEGG pathway mbs00541
Class: Metabolism > Glycan biosynthesis and metabolism

[Modules complete in this genome]
* CMP-KDO biosynthesis, ribulose-5P => CMP-KDO (M00063)
* dTDP-L-Rha biosynthesis, Glc-1P => dTDP-L-Rha (M00793)
* UDP-L-FucNAc biosynthesis, UDP-GlcNAc => UDP-L-FucNAc (M00923)
